One subsystem of 1496.3130.PATRIC.KEGGprot.bhi (csbl/cdifficile_diet_interactions), a genome-scale metabolic model of an organism or community that the file does not name: 16 reactions and 29 genes.
The model file names no subsystems; reactions are grouped by the subsystem or pathway that their identifiers have in BiGG, VMH, KEGG or MetaCyc, so a group may be only a fragment of its pathway.
Gene identifiers with a prefix, such as abat:CFX1CAM_1193, appear to be sequence matches in KEGG and can belong to other species.

1. R08774, EC 2.1.1.201
   S-Adenosyl-L-methionine + 2-Polyprenyl-6-methoxy-1,4-benzoquinone <-> 2-Polyprenyl-3-methyl-6-methoxy-1,4-benzoquinone + S-Adenosyl-homocysteine + H+  (cytosol)
   Genes: abat:CFX1CAM_1193 or ppac:PAP_00210 or sali:L593_04045

2. S-Adenosyl-L-Methione:Demethylmenaquinone Methyltransferase, EC 2.1.1.163
   2dmmq7 + S-Adenosyl-L-methionine <-> mql7 + S-Adenosyl-homocysteine + H+  (cytosol)
   Genes: abat:CFX1CAM_1193 or ppac:PAP_00210 or sali:L593_04045

3. S-adenosyl-L-methione:demethylmenaquinol methyltransferase, EC 2.1.1.163
   Demethylmenaquinol + S-Adenosyl-L-methionine <-> Menaquinol + S-Adenosyl-homocysteine + H+  (cytosol)
   Genes: abat:CFX1CAM_1193 or ppac:PAP_00210 or sali:L593_04045

4. R05614, EC 2.1.1.64
   2-Octaprenyl-3-methyl-5-hydroxy-6-methoxy-1,4-benzoquinone + S-Adenosyl-L-methionine <-> Ubiquinone-8 + S-Adenosyl-homocysteine + 3 H+  (cytosol)
   Genes: bsaf:BSL056_18985 or dmz:X794_02625 or caci:CLOAM1842 or abao:BEQ56_10890

5. S-Adenosyl-L-Methionine:3-(All-Trans-Octaprenyl)Benzene-1,2-Diol 2-O-Methyltransferase, EC 2.1.1.222
   2-Octaprenyl-6-hydroxyphenol + S-Adenosyl-L-methionine <-> 2-Octaprenyl-6-methoxyphenol + S-Adenosyl-homocysteine + H+  (cytosol)
   Genes: bsaf:BSL056_18985 or dmz:X794_02625 or caci:CLOAM1842 or abao:BEQ56_10890

6. S-Adenosyl-L-Methionine:3-Polyprenylcatechol 1-O-Methyltransferase;, EC 2.1.1.-, 2.1.1.222
   3-Polyprenylcatechol + S-Adenosyl-L-methionine <-> 2-Polyprenyl-6-methoxyphenol + S-Adenosyl-homocysteine + H+  (cytosol)
   Genes: bsaf:BSL056_18985 or dmz:X794_02625 or caci:CLOAM1842 or abao:BEQ56_10890

7. R08781, EC 2.1.1.114, 2.1.1.64
   2-Polyprenyl-3-methyl-5-hydroxy-6-methoxy-1,4-benzoquinone + S-Adenosyl-L-methionine <-> Q + S-Adenosyl-homocysteine  (cytosol)
   Genes: bsaf:BSL056_18985 or dmz:X794_02625 or caci:CLOAM1842 or abao:BEQ56_10890

8. Nadh:Menaquinone Oxidoreductase, EC 1.6.5.2
   NADH + H+ + mql7 <-> NAD + Menaquinol  (cytosol)
   Genes: dat:HRM2_16600 or cdf:CD630_08100 or dwd:DSCW_49790 or dto:TOL2_C35980 or cdc:CD196_1330 or rpj:N234_36945 or bbp:BBPR_1114 or mhi:Mhar_2273

9. rxn03397_c, EC 2.1.1.201
   2-Octaprenyl-6-methoxy-1,4-benzoquinone + S-Adenosyl-L-methionine -> 2-Octaprenyl-3-methyl-6-methoxy-1,4-benzoquinone + S-Adenosyl-homocysteine + H+  (cytosol)
   Genes: abat:CFX1CAM_1193 or ppac:PAP_00210 or sali:L593_04045

10. rxn04674, EC 2.1.1.163
   Demethylphylloquinone + S-Adenosyl-L-methionine -> Vitamin K1 + S-Adenosyl-homocysteine + H+  (cytosol)
   Genes: abat:CFX1CAM_1193 or ppac:PAP_00210 or sali:L593_04045

11. Tyrosine Transaminase, EC 2.6.1.1, 2.6.1.5, 2.6.1.57
   L-Tyrosine + 2-Oxoglutarate <-> L-Glutamate + p-hydroxyphenylpyruvate  (cytosol)
   Genes: cdf:CD630_23820 or cdf:CD630_15490 or tep:TepRe1_2041 or cdf:CD630_01070 or mdv:C5Q96_00430 or pdc:CDIF630_03092 or phar:NCTC13077_00461 or cdf:CD630_13390 or cdf:CD630_22000

12. 4-Hydroxyphenylpyruvate-Dioxygenase-Rxn.E, EC 1.13.11.27
   O2 + p-hydroxyphenylpyruvate -> Homogentisate + CO2  (cytosol)
   Genes: eta:ETA_15010

13. R07501, EC 2.1.1.-, 2.1.1.295
   2-Methyl-6-phytylquinol + S-Adenosyl-L-methionine -> 2,3-Dimethyl-5-phytylquinol + S-Adenosyl-homocysteine + H+  (cytosol)
   Genes: pmh:P9215_17731

14. 4-hydroxy-3-polyprenylbenzoate carboxy-lyase, EC 4.1.1.-
   2-Polyprenylphenol + CO2 <-> 4-Hydroxy-3-polyprenylbenzoate + H+  (cytosol)
   Genes: din:Selin_2041

15. RXN-2562, EC 2.1.1.95
   delta-Tocopherol + S-Adenosyl-L-methionine -> beta-Tocopherol + S-Adenosyl-homocysteine + H+  (cytosol)
   Genes: syp:SYNPCC7002_A1791 or plp:Ple7327_2620

16. S-adenosyl-L-methionine:gamma-tocopherol 5-O-methyltransferase, EC 2.1.1.95
   gamma-Tocopherol + S-Adenosyl-L-methionine -> Vitamin E + S-Adenosyl-homocysteine + H+  (cytosol)
   Genes: syp:SYNPCC7002_A1791 or plp:Ple7327_2620

Genes: abat:CFX1CAM_1193, ppac:PAP_00210, sali:L593_04045, bsaf:BSL056_18985, dmz:X794_02625, caci:CLOAM1842, abao:BEQ56_10890, cdf:CD630_23820, cdf:CD630_15490, tep:TepRe1_2041, cdf:CD630_01070, mdv:C5Q96_00430, pdc:CDIF630_03092, phar:NCTC13077_00461, cdf:CD630_13390, cdf:CD630_22000, pmh:P9215_17731, din:Selin_2041, dat:HRM2_16600, cdf:CD630_08100, dwd:DSCW_49790, dto:TOL2_C35980, cdc:CD196_1330, rpj:N234_36945, bbp:BBPR_1114, mhi:Mhar_2273, syp:SYNPCC7002_A1791, plp:Ple7327_2620, eta:ETA_15010

Subsystem: Ubiquinone and other terpenoid-quinone biosynthesis